1,2-dichloroethane degradation in an organism or community that the file does not name
Subsystem of GCA_013009555.1 (dienerlab/2026_strain_course), a genome-scale metabolic model of an organism or community that the file does not name. It holds 3 reactions and 1 gene.

- H2O + NADP + Acetaldehyde -> 2 H+ + NADPH + Acetate in the cytosol. Acetaldehyde:NADP+ oxidoreductase (EC 1.2.1.5), encoded by CP046176_1_517.
- H2O + NADP + 6-Oxohexanoate <-> 2 H+ + NADPH + Adipate in the cytosol. 6-Oxohexanoate:NADP oxidoreductase (EC 1.2.1.63), encoded by CP046176_1_517.
- H2O + NAD + 2-Chloroethanal <-> 2 H+ + NADH + Chloroacetic acid in the cytosol. Chloroacetaldehyde:NAD+ oxidoreductase (EC 1.2.1.3), encoded by CP046176_1_517.